Transport, ER membrane to vacuolar membrane in Yarrowia lipolytica CLIB122
Subsystem of BOFsensitivity_Yl (jdtibochab/sensitivityAnalysis), a genome-scale metabolic model of Yarrowia lipolytica CLIB122. It holds 7 reactions.

- Phosphatidate [compartment s] <=> Phosphatidate [compartment w]. phosphatidate transport, ER membrane-vacuolar membrane, no gene assigned.
- 1-phosphatidyl-1D-myo-inositol_ActiveX VT [compartment s] <=> 1-phosphatidyl-1D-myo-inositol_ActiveX VT [compartment w]. 1-phosphatidyl-1D-myo-inositol transport, ER membrane-vacuolar membrane, no gene assigned.
- phosphatidyl-L-serine [compartment s] <=> phosphatidyl-L-serine [compartment w]. phosphatidyl-L-serine transport, ER membrane-vacuolar membrane, no gene assigned.
- Phosphatidylethanolamine [compartment w] <=> Phosphatidylethanolamine [compartment s]. phosphatidylethanolamine transport, vacuolar membrane-ER membrane, no gene assigned.
- Phosphatidyl 1D myo 3 inositol yeast specific C4140H7544O1600P200 [compartment w] <=> Phosphatidyl 1D myo 3 inositol yeast specific C4140H7544O1600P200 [compartment s]. 1-phosphatidyl-1D-myo-inositol 3-phosphate transport, vacuolar membrane-ER membrane, no gene assigned.
- Phosphatidyl 1D myo 3 inositol yeast specific C4140H7544O1600P200 [compartment w] <=> Phosphatidyl 1D myo 3 inositol yeast specific C4140H7544O1600P200 [mitochondrial intermembrane space]. 1-phosphatidyl-1D-myo-inositol 3-phosphate transport, vacuolar membrane-Golgi membrane, no gene assigned.
- 1 Phosphatidyl D myo inositol 3 5 bisphosphate yeast specific C4140H7444O1900P300 [compartment w] <=> 1 Phosphatidyl D myo inositol 3 5 bisphosphate yeast specific C4140H7444O1900P300 [o]. 1-phosphatidyl-1D-myo-inositol 3,5-bisphosphate transport, vacuolar membrane-cell envelope, no gene assigned.